Cardiolipin Biosynthesis CL(18:0/20:5(5Z,8Z,11Z,14Z,17Z)/20:5(5Z,8Z,11Z,14Z,17Z)/18:0) (SMP0651142)

Organism: Rattus norvegicus
Category: Metabolite Pathway / Metabolic
Propagated by homology from S

Description:
Cardiolipin (CL) is an important component of the inner mitochondrial membrane where it constitutes about 20% of the total lipid composition. It is essential for the optimal function of numerous enzymes that are involved in mitochondrial energy metabolism (Wikipedia). Cardiolipin biosynthesis occurs mainly in the mitochondria, but there also exists an alternative synthesis route for CDP-diacylglycerol that takes place in the endoplasmic reticulum. This second route may supplement this pathway. All membrane-localized enzymes are coloured dark green in the image. First, dihydroxyacetone phosphate (or glycerone phosphate) from glycolysis is used by the cytosolic enzyme glycerol-3-phosphate dehydrogenase [NAD(+)] to synthesize sn-glycerol 3-phosphate. Second, the mitochondrial outer membrane enzyme glycerol-3-phosphate acyltransferase esterifies an acyl-group to the sn-1 position of sn-glycerol 3-phosphate to form 1-acyl-sn-glycerol 3-phosphate (lysophosphatidic acid or LPA). Third, the enzyme 1-acyl-sn-glycerol-3-phosphate acyltransferase converts LPA into phosphatidic acid (PA or 1,2-diacyl-sn-glycerol 3-phosphate) by esterifying an acyl-group to the sn-2 position of the glycerol backbone. PA is then transferred to the inner mitochondrial membrane to continue cardiolipin synthesis. Fourth, magnesium-dependent phosphatidate cytidylyltransferase catalyzes the conversion of PA into CDP-diacylglycerol. Fifth, CDP-diacylglycerol--glycerol-3-phosphate 3-phosphatidyltransferase synthesizes phosphatidylglycerophosphate (PGP). Sixth, phosphatidylglycerophosphatase and protein-tyrosine phosphatase dephosphorylates PGP to form phosphatidylglycerol (PG). Last, cardiolipin synthase catalyzes the synthesis of cardiolipin by transferring a phosphatidyl group from a second CDP-diacylglycerol to PG. It requires a divalent metal cation cofactor.

References:
PMID 15057822, PMID 22673903, PMID 15489334, PMID 15632090